Carnitine shuttle (mitochondrial) in an organism that the file does not name (part 2 of 3)
Subsystem of ecMouseGEM (ecModels, model), a genome-scale metabolic model of an organism that the file does not name. It holds 431 reactions and 11 genes.

reaction | equation | compartment | EC | gene rule | PMID
MA-R02709 | docosenoylcarnitine(11) [mitochondria] + L-carnitine [cytosol] → docosenoylcarnitine(11) [cytosol] + L-carnitine [mitochondria] | several | - | Slc22a1 or Slc22a27 or Slc22a28 or Slc22a29 or Slc22a30 or Slc22a4 or Slc25a20 or Slc25a29 | -
MA-R02712_REV: (reversible) | L-carnitine [mitochondria] + octadecatrienoylcarnitine [cytosol] → L-carnitine [cytosol] + octadecatrienoylcarnitine [mitochondria] | several | - | Slc22a1 or Slc22a27 or Slc22a28 or Slc22a29 or Slc22a30 or Slc22a4 or Slc25a20 or Slc25a29 | -
MA-R02712 | L-carnitine [cytosol] + octadecatrienoylcarnitine [mitochondria] → L-carnitine [mitochondria] + octadecatrienoylcarnitine [cytosol] | several | - | Slc22a1 or Slc22a27 or Slc22a28 or Slc22a29 or Slc22a30 or Slc22a4 or Slc25a20 or Slc25a29 | -
MA-R02731_REV: (reversible) | docosahexaenoylcarnitine [cytosol] + L-carnitine [mitochondria] → docosahexaenoylcarnitine [mitochondria] + L-carnitine [cytosol] | several | - | Slc22a1 or Slc22a27 or Slc22a28 or Slc22a29 or Slc22a30 or Slc22a4 or Slc25a20 or Slc25a29 | -
MA-R02731 | docosahexaenoylcarnitine [mitochondria] + L-carnitine [cytosol] → docosahexaenoylcarnitine [cytosol] + L-carnitine [mitochondria] | several | - | Slc22a1 or Slc22a27 or Slc22a28 or Slc22a29 or Slc22a30 or Slc22a4 or Slc25a20 or Slc25a29 | -
MA-R02744_REV: (reversible) | L-carnitine [mitochondria] + linoleic-carnitine [cytosol] → L-carnitine [cytosol] + linoleic-carnitine [mitochondria] | several | - | Slc22a1 or Slc22a27 or Slc22a28 or Slc22a29 or Slc22a30 or Slc22a4 or Slc25a20 or Slc25a29 | -
MA-R02744 | L-carnitine [cytosol] + linoleic-carnitine [mitochondria] → L-carnitine [mitochondria] + linoleic-carnitine [cytosol] | several | - | Slc22a1 or Slc22a27 or Slc22a28 or Slc22a29 or Slc22a30 or Slc22a4 or Slc25a20 or Slc25a29 | -
MA-R02748_REV: (reversible) | gamma-linolenoylcarnitine [cytosol] + L-carnitine [mitochondria] → gamma-linolenoylcarnitine [mitochondria] + L-carnitine [cytosol] | several | - | Slc22a1 or Slc22a27 or Slc22a28 or Slc22a29 or Slc22a30 or Slc22a4 or Slc25a20 or Slc25a29 | -
MA-R02748 | gamma-linolenoylcarnitine [mitochondria] + L-carnitine [cytosol] → gamma-linolenoylcarnitine [cytosol] + L-carnitine [mitochondria] | several | - | Slc22a1 or Slc22a27 or Slc22a28 or Slc22a29 or Slc22a30 or Slc22a4 or Slc25a20 or Slc25a29 | -
MA-R02753_REV: (reversible) | eicosatrienoylcarnitine [cytosol] + L-carnitine [mitochondria] → eicosatrienoylcarnitine [mitochondria] + L-carnitine [cytosol] | several | - | Slc22a1 or Slc22a27 or Slc22a28 or Slc22a29 or Slc22a30 or Slc22a4 or Slc25a20 or Slc25a29 | -
MA-R02753 | eicosatrienoylcarnitine [mitochondria] + L-carnitine [cytosol] → eicosatrienoylcarnitine [cytosol] + L-carnitine [mitochondria] | several | - | Slc22a1 or Slc22a27 or Slc22a28 or Slc22a29 or Slc22a30 or Slc22a4 or Slc25a20 or Slc25a29 | -
MA-R02757_REV: (reversible) | arachidonyl-carnitine [cytosol] + L-carnitine [mitochondria] → arachidonyl-carnitine [mitochondria] + L-carnitine [cytosol] | several | - | Slc22a1 or Slc22a27 or Slc22a28 or Slc22a29 or Slc22a30 or Slc22a4 or Slc25a20 or Slc25a29 | -
MA-R02757 | arachidonyl-carnitine [mitochondria] + L-carnitine [cytosol] → arachidonyl-carnitine [cytosol] + L-carnitine [mitochondria] | several | - | Slc22a1 or Slc22a27 or Slc22a28 or Slc22a29 or Slc22a30 or Slc22a4 or Slc25a20 or Slc25a29 | -
MA-R02760_REV: (reversible) | L-carnitine [mitochondria] + ocosatetraenoylcarnitine [cytosol] → L-carnitine [cytosol] + ocosatetraenoylcarnitine [mitochondria] | several | - | Slc22a1 or Slc22a27 or Slc22a28 or Slc22a29 or Slc22a30 or Slc22a4 or Slc25a20 or Slc25a29 | -
MA-R02760 | L-carnitine [cytosol] + ocosatetraenoylcarnitine [mitochondria] → L-carnitine [mitochondria] + ocosatetraenoylcarnitine [cytosol] | several | - | Slc22a1 or Slc22a27 or Slc22a28 or Slc22a29 or Slc22a30 or Slc22a4 or Slc25a20 or Slc25a29 | -
MA-R02769_REV: (reversible) | eicosadienoylcarnitine [cytosol] + L-carnitine [mitochondria] → eicosadienoylcarnitine [mitochondria] + L-carnitine [cytosol] | several | - | Slc22a1 or Slc22a27 or Slc22a28 or Slc22a29 or Slc22a30 or Slc22a4 or Slc25a20 or Slc25a29 | -
MA-R02769 | eicosadienoylcarnitine [mitochondria] + L-carnitine [cytosol] → eicosadienoylcarnitine [cytosol] + L-carnitine [mitochondria] | several | - | Slc22a1 or Slc22a27 or Slc22a28 or Slc22a29 or Slc22a30 or Slc22a4 or Slc25a20 or Slc25a29 | -
arm_MA-R02613: (arm) | (9E)-tetradecenoyl-CoA + L-carnitine → pmet_MA-R02613 | mitochondria | - | Cpt2 or Crat | -
MA-R02613No1: (No1) | 2.8461e-06 prot_P52825 [cytosol] + pmet_MA-R02613 [mitochondria] → CoA [mitochondria] + tetradecenoylcarnitine(5) [mitochondria] | several | - | Cpt2 | -
arm_MA-R02613_REV: (reversible) (arm) | CoA + tetradecenoylcarnitine(5) → pmet_MA-R02613_REV | mitochondria | - | Cpt2 or Crat | -
MA-R02613_REVNo1: (reversible) (No1) | 2.8461e-06 prot_P52825 [cytosol] + pmet_MA-R02613_REV [mitochondria] → (9E)-tetradecenoyl-CoA [mitochondria] + L-carnitine [mitochondria] | several | - | Cpt2 | -
arm_MA-R02618: (arm) | (7Z)-tetradecenoyl-CoA + L-carnitine → pmet_MA-R02618 | mitochondria | - | Cpt2 or Crat | -
MA-R02618No1: (No1) | 2.8461e-06 prot_P52825 [cytosol] + pmet_MA-R02618 [mitochondria] → CoA [mitochondria] + tetradecenoylcarnitine(7) [mitochondria] | several | - | Cpt2 | -
arm_MA-R02618_REV: (reversible) (arm) | CoA + tetradecenoylcarnitine(7) → pmet_MA-R02618_REV | mitochondria | - | Cpt2 or Crat | -
MA-R02618_REVNo1: (reversible) (No1) | 2.8461e-06 prot_P52825 [cytosol] + pmet_MA-R02618_REV [mitochondria] → (7Z)-tetradecenoyl-CoA [mitochondria] + L-carnitine [mitochondria] | several | - | Cpt2 | -
arm_MA-R02622: (arm) | 5-tetradecenoyl-CoA + L-carnitine → pmet_MA-R02622 | mitochondria | - | Cpt2 or Crat | -
MA-R02622No1: (No1) | 2.8461e-06 prot_P52825 [cytosol] + pmet_MA-R02622 [mitochondria] → CoA [mitochondria] + tetradecenoylcarnitine(9) [mitochondria] | several | - | Cpt2 | -
arm_MA-R02622_REV: (reversible) (arm) | CoA + tetradecenoylcarnitine(9) → pmet_MA-R02622_REV | mitochondria | - | Cpt2 or Crat | -
MA-R02622_REVNo1: (reversible) (No1) | 2.8461e-06 prot_P52825 [cytosol] + pmet_MA-R02622_REV [mitochondria] → 5-tetradecenoyl-CoA [mitochondria] + L-carnitine [mitochondria] | several | - | Cpt2 | -
arm_MA-R02653: (arm) | 9-heptadecenoyl-CoA + L-carnitine → pmet_MA-R02653 | mitochondria | - | Cpt2 or Crat | -
MA-R02653No1: (No1) | 2.8461e-06 prot_P52825 [cytosol] + pmet_MA-R02653 [mitochondria] → CoA [mitochondria] + heptadecenoylcarnitine(8) [mitochondria] | several | - | Cpt2 | -
arm_MA-R02653_REV: (reversible) (arm) | CoA + heptadecenoylcarnitine(8) → pmet_MA-R02653_REV | mitochondria | - | Cpt2 or Crat | -
MA-R02653_REVNo1: (reversible) (No1) | 2.8461e-06 prot_P52825 [cytosol] + pmet_MA-R02653_REV [mitochondria] → 9-heptadecenoyl-CoA [mitochondria] + L-carnitine [mitochondria] | several | - | Cpt2 | -
arm_MA-R02659: (arm) | (13Z)-octadecenoyl-CoA + L-carnitine → pmet_MA-R02659 | mitochondria | - | Cpt2 or Crat | -
MA-R02659No1: (No1) | 2.8461e-06 prot_P52825 [cytosol] + pmet_MA-R02659 [mitochondria] → CoA [mitochondria] + octadecenoylcarnitine(5) [mitochondria] | several | - | Cpt2 | -
arm_MA-R02659_REV: (reversible) (arm) | CoA + octadecenoylcarnitine(5) → pmet_MA-R02659_REV | mitochondria | - | Cpt2 or Crat | -
MA-R02659_REVNo1: (reversible) (No1) | 2.8461e-06 prot_P52825 [cytosol] + pmet_MA-R02659_REV [mitochondria] → (13Z)-octadecenoyl-CoA [mitochondria] + L-carnitine [mitochondria] | several | - | Cpt2 | -
arm_MA-R02668: (arm) | (9E)-octadecenoyl-CoA + L-carnitine → pmet_MA-R02668 | mitochondria | - | Cpt2 or Crat | -
MA-R02668No1: (No1) | 2.8461e-06 prot_P52825 [cytosol] + pmet_MA-R02668 [mitochondria] → (9E)-octadecenoylcarnitine [mitochondria] + CoA [mitochondria] | several | - | Cpt2 | -
arm_MA-R02668_REV: (reversible) (arm) | (9E)-octadecenoylcarnitine + CoA → pmet_MA-R02668_REV | mitochondria | - | Cpt2 or Crat | -
MA-R02668_REVNo1: (reversible) (No1) | 2.8461e-06 prot_P52825 [cytosol] + pmet_MA-R02668_REV [mitochondria] → (9E)-octadecenoyl-CoA [mitochondria] + L-carnitine [mitochondria] | several | - | Cpt2 | -
arm_MA-R02671: (arm) | (7Z)-octadecenoyl-CoA + L-carnitine → pmet_MA-R02671 | mitochondria | - | Cpt2 or Crat | -
MA-R02671No1: (No1) | 2.8461e-06 prot_P52825 [cytosol] + pmet_MA-R02671 [mitochondria] → CoA [mitochondria] + octadecenoylcarnitine(11) [mitochondria] | several | - | Cpt2 | -
arm_MA-R02671_REV: (reversible) (arm) | CoA + octadecenoylcarnitine(11) → pmet_MA-R02671_REV | mitochondria | - | Cpt2 or Crat | -
MA-R02671_REVNo1: (reversible) (No1) | 2.8461e-06 prot_P52825 [cytosol] + pmet_MA-R02671_REV [mitochondria] → (7Z)-octadecenoyl-CoA [mitochondria] + L-carnitine [mitochondria] | several | - | Cpt2 | -
arm_MA-R02674: (arm) | (6Z,9Z)-octadecadienoyl-CoA + L-carnitine → pmet_MA-R02674 | mitochondria | - | Cpt2 or Crat | -
MA-R02674No1: (No1) | 2.8461e-06 prot_P52825 [cytosol] + pmet_MA-R02674 [mitochondria] → (6Z,9Z)-octadecadienoylcarnitine [mitochondria] + CoA [mitochondria] | several | - | Cpt2 | -
arm_MA-R02674_REV: (reversible) (arm) | (6Z,9Z)-octadecadienoylcarnitine + CoA → pmet_MA-R02674_REV | mitochondria | - | Cpt2 or Crat | -
MA-R02674_REVNo1: (reversible) (No1) | 2.8461e-06 prot_P52825 [cytosol] + pmet_MA-R02674_REV [mitochondria] → (6Z,9Z)-octadecadienoyl-CoA [mitochondria] + L-carnitine [mitochondria] | several | - | Cpt2 | -
arm_MA-R02683: (arm) | (13Z)-eicosenoyl-CoA + L-carnitine → pmet_MA-R02683 | mitochondria | - | Cpt2 or Crat | -
MA-R02683No1: (No1) | 2.8461e-06 prot_P52825 [cytosol] + pmet_MA-R02683 [mitochondria] → CoA [mitochondria] + eicosenoylcarnitine(7) [mitochondria] | several | - | Cpt2 | -
arm_MA-R02683_REV: (reversible) (arm) | CoA + eicosenoylcarnitine(7) → pmet_MA-R02683_REV | mitochondria | - | Cpt2 or Crat | -
MA-R02683_REVNo1: (reversible) (No1) | 2.8461e-06 prot_P52825 [cytosol] + pmet_MA-R02683_REV [mitochondria] → (13Z)-eicosenoyl-CoA [mitochondria] + L-carnitine [mitochondria] | several | - | Cpt2 | -
arm_MA-R02686: (arm) | (11Z)-eicosenoyl-CoA + L-carnitine → pmet_MA-R02686 | mitochondria | - | Cpt2 or Crat | -
MA-R02686No1: (No1) | 2.8461e-06 prot_P52825 [cytosol] + pmet_MA-R02686 [mitochondria] → CoA [mitochondria] + eicosenoylcarnitine(9) [mitochondria] | several | - | Cpt2 | -
arm_MA-R02686_REV: (reversible) (arm) | CoA + eicosenoylcarnitine(9) → pmet_MA-R02686_REV | mitochondria | - | Cpt2 or Crat | -
MA-R02686_REVNo1: (reversible) (No1) | 2.8461e-06 prot_P52825 [cytosol] + pmet_MA-R02686_REV [mitochondria] → (11Z)-eicosenoyl-CoA [mitochondria] + L-carnitine [mitochondria] | several | - | Cpt2 | -
arm_MA-R02689: (arm) | 9-eicosenoyl-CoA + L-carnitine → pmet_MA-R02689 | mitochondria | - | Cpt2 or Crat | -
MA-R02689No1: (No1) | 2.8461e-06 prot_P52825 [cytosol] + pmet_MA-R02689 [mitochondria] → CoA [mitochondria] + eicosenoylcarnitine(11) [mitochondria] | several | - | Cpt2 | -
arm_MA-R02689_REV: (reversible) (arm) | CoA + eicosenoylcarnitine(11) → pmet_MA-R02689_REV | mitochondria | - | Cpt2 or Crat | -
MA-R02689_REVNo1: (reversible) (No1) | 2.8461e-06 prot_P52825 [cytosol] + pmet_MA-R02689_REV [mitochondria] → 9-eicosenoyl-CoA [mitochondria] + L-carnitine [mitochondria] | several | - | Cpt2 | -
arm_MA-R02692: (arm) | (8Z,11Z)-eicosadienoyl-CoA + L-carnitine → pmet_MA-R02692 | mitochondria | - | Cpt2 or Crat | -
MA-R02692No1: (No1) | 2.8461e-06 prot_P52825 [cytosol] + pmet_MA-R02692 [mitochondria] → (8Z,11Z)-eicosadienoylcarnitine [mitochondria] + CoA [mitochondria] | several | - | Cpt2 | -
arm_MA-R02692_REV: (reversible) (arm) | (8Z,11Z)-eicosadienoylcarnitine + CoA → pmet_MA-R02692_REV | mitochondria | - | Cpt2 or Crat | -
MA-R02692_REVNo1: (reversible) (No1) | 2.8461e-06 prot_P52825 [cytosol] + pmet_MA-R02692_REV [mitochondria] → (8Z,11Z)-eicosadienoyl-CoA [mitochondria] + L-carnitine [mitochondria] | several | - | Cpt2 | -
arm_MA-R02697: (arm) | (5Z,8Z,11Z)-eicosatrienoyl-CoA + L-carnitine → pmet_MA-R02697 | mitochondria | - | Cpt2 or Crat | -
MA-R02697No1: (No1) | 2.8461e-06 prot_P52825 [cytosol] + pmet_MA-R02697 [mitochondria] → (5Z,8Z,11Z)-eicosatrienoylcarnitine [mitochondria] + CoA [mitochondria] | several | - | Cpt2 | -
arm_MA-R02697_REV: (reversible) (arm) | (5Z,8Z,11Z)-eicosatrienoylcarnitine + CoA → pmet_MA-R02697_REV | mitochondria | - | Cpt2 or Crat | -
MA-R02697_REVNo1: (reversible) (No1) | 2.8461e-06 prot_P52825 [cytosol] + pmet_MA-R02697_REV [mitochondria] → (5Z,8Z,11Z)-eicosatrienoyl-CoA [mitochondria] + L-carnitine [mitochondria] | several | - | Cpt2 | -
arm_MA-R02707: (arm) | (13Z)-docosenoyl-CoA + L-carnitine → pmet_MA-R02707 | mitochondria | - | Cpt2 or Crat | -
MA-R02707No1: (No1) | 2.8461e-06 prot_P52825 [cytosol] + pmet_MA-R02707 [mitochondria] → CoA [mitochondria] + docosenoylcarnitine [mitochondria] | several | - | Cpt2 | -
arm_MA-R02707_REV: (reversible) (arm) | CoA + docosenoylcarnitine → pmet_MA-R02707_REV | mitochondria | - | Cpt2 or Crat | -
MA-R02707_REVNo1: (reversible) (No1) | 2.8461e-06 prot_P52825 [cytosol] + pmet_MA-R02707_REV [mitochondria] → (13Z)-docosenoyl-CoA [mitochondria] + L-carnitine [mitochondria] | several | - | Cpt2 | -
arm_MA-R02710: (arm) | (11Z)-docosenoyl-CoA + L-carnitine → pmet_MA-R02710 | mitochondria | - | Cpt2 or Crat | -
MA-R02710No1: (No1) | 2.8461e-06 prot_P52825 [cytosol] + pmet_MA-R02710 [mitochondria] → CoA [mitochondria] + docosenoylcarnitine(11) [mitochondria] | several | - | Cpt2 | -
arm_MA-R02710_REV: (reversible) (arm) | CoA + docosenoylcarnitine(11) → pmet_MA-R02710_REV | mitochondria | - | Cpt2 or Crat | -
MA-R02710_REVNo1: (reversible) (No1) | 2.8461e-06 prot_P52825 [cytosol] + pmet_MA-R02710_REV [mitochondria] → (11Z)-docosenoyl-CoA [mitochondria] + L-carnitine [mitochondria] | several | - | Cpt2 | -
arm_MA-R02716: (arm) | (6Z,9Z,12Z,15Z)-octadecatetraenoyl-CoA + L-carnitine → pmet_MA-R02716 | mitochondria | - | Cpt2 or Crat | -
MA-R02716No1: (No1) | 2.8461e-06 prot_P52825 [cytosol] + pmet_MA-R02716 [mitochondria] → (6Z,9Z,12Z,15Z)-octadecatetraenoylcarnitine [mitochondria] + CoA [mitochondria] | several | - | Cpt2 | -
arm_MA-R02716_REV: (reversible) (arm) | (6Z,9Z,12Z,15Z)-octadecatetraenoylcarnitine + CoA → pmet_MA-R02716_REV | mitochondria | - | Cpt2 or Crat | -
MA-R02716_REVNo1: (reversible) (No1) | 2.8461e-06 prot_P52825 [cytosol] + pmet_MA-R02716_REV [mitochondria] → (6Z,9Z,12Z,15Z)-octadecatetraenoyl-CoA [mitochondria] + L-carnitine [mitochondria] | several | - | Cpt2 | -
arm_MA-R02719: (arm) | (8Z,11Z,14Z,17Z)-eicosatetraenoyl-CoA + L-carnitine → pmet_MA-R02719 | mitochondria | - | Cpt2 or Crat | -
MA-R02719No1: (No1) | 2.8461e-06 prot_P52825 [cytosol] + pmet_MA-R02719 [mitochondria] → (8Z,11Z,14Z,17Z)-eicosatetraenoylcarnitine [mitochondria] + CoA [mitochondria] | several | - | Cpt2 | -
arm_MA-R02719_REV: (reversible) (arm) | (8Z,11Z,14Z,17Z)-eicosatetraenoylcarnitine + CoA → pmet_MA-R02719_REV | mitochondria | - | Cpt2 or Crat | -
MA-R02719_REVNo1: (reversible) (No1) | 2.8461e-06 prot_P52825 [cytosol] + pmet_MA-R02719_REV [mitochondria] → (8Z,11Z,14Z,17Z)-eicosatetraenoyl-CoA [mitochondria] + L-carnitine [mitochondria] | several | - | Cpt2 | -
arm_MA-R02724: (arm) | (5Z,8Z,11Z,14Z,17Z)-eicosapentaenoyl-CoA + L-carnitine → pmet_MA-R02724 | mitochondria | - | Cpt2 or Crat | -
MA-R02724No1: (No1) | 2.8461e-06 prot_P52825 [cytosol] + pmet_MA-R02724 [mitochondria] → (5Z,8Z,11Z,14Z,17Z)-eicosapentaenoylcarnitine [mitochondria] + CoA [mitochondria] | several | - | Cpt2 | -
arm_MA-R02724_REV: (reversible) (arm) | (5Z,8Z,11Z,14Z,17Z)-eicosapentaenoylcarnitine + CoA → pmet_MA-R02724_REV | mitochondria | - | Cpt2 or Crat | -
MA-R02724_REVNo1: (reversible) (No1) | 2.8461e-06 prot_P52825 [cytosol] + pmet_MA-R02724_REV [mitochondria] → (5Z,8Z,11Z,14Z,17Z)-eicosapentaenoyl-CoA [mitochondria] + L-carnitine [mitochondria] | several | - | Cpt2 | -
arm_MA-R02729: (arm) | (7Z,10Z,13Z,16Z,19Z)-docosapentaenoyl-CoA + L-carnitine → pmet_MA-R02729 | mitochondria | - | Cpt2 or Crat | -
MA-R02729No1: (No1) | 2.8461e-06 prot_P52825 [cytosol] + pmet_MA-R02729 [mitochondria] → (7Z,10Z,13Z,16Z,19Z)-docosapentaenoylcarnitine [mitochondria] + CoA [mitochondria] | several | - | Cpt2 | -
arm_MA-R02729_REV: (reversible) (arm) | (7Z,10Z,13Z,16Z,19Z)-docosapentaenoylcarnitine + CoA → pmet_MA-R02729_REV | mitochondria | - | Cpt2 or Crat | -
MA-R02729_REVNo1: (reversible) (No1) | 2.8461e-06 prot_P52825 [cytosol] + pmet_MA-R02729_REV [mitochondria] → (7Z,10Z,13Z,16Z,19Z)-docosapentaenoyl-CoA [mitochondria] + L-carnitine [mitochondria] | several | - | Cpt2 | -
arm_MA-R02732: (arm) | (4Z,7Z,10Z,13Z,16Z,19Z)-docosahexaenoyl-CoA + L-carnitine → pmet_MA-R02732 | mitochondria | - | Cpt2 or Crat | -
MA-R02732No1: (No1) | 2.8461e-06 prot_P52825 [cytosol] + pmet_MA-R02732 [mitochondria] → CoA [mitochondria] + docosahexaenoylcarnitine [mitochondria] | several | - | Cpt2 | -
arm_MA-R02732_REV: (reversible) (arm) | CoA + docosahexaenoylcarnitine → pmet_MA-R02732_REV | mitochondria | - | Cpt2 or Crat | -
MA-R02732_REVNo1: (reversible) (No1) | 2.8461e-06 prot_P52825 [cytosol] + pmet_MA-R02732_REV [mitochondria] → (4Z,7Z,10Z,13Z,16Z,19Z)-docosahexaenoyl-CoA [mitochondria] + L-carnitine [mitochondria] | several | - | Cpt2 | -
arm_MA-R02735: (arm) | (11Z,14Z,17Z)-eicosatrienoyl-CoA + L-carnitine → pmet_MA-R02735 | mitochondria | - | Cpt2 or Crat | -
MA-R02735No1: (No1) | 2.8461e-06 prot_P52825 [cytosol] + pmet_MA-R02735 [mitochondria] → (11Z,14Z,17Z)-eicosatrienoylcarnitine [mitochondria] + CoA [mitochondria] | several | - | Cpt2 | -
arm_MA-R02735_REV: (reversible) (arm) | (11Z,14Z,17Z)-eicosatrienoylcarnitine + CoA → pmet_MA-R02735_REV | mitochondria | - | Cpt2 or Crat | -
MA-R02735_REVNo1: (reversible) (No1) | 2.8461e-06 prot_P52825 [cytosol] + pmet_MA-R02735_REV [mitochondria] → (11Z,14Z,17Z)-eicosatrienoyl-CoA [mitochondria] + L-carnitine [mitochondria] | several | - | Cpt2 | -
arm_MA-R02738: (arm) | 13,16,19-docosatrienoyl-CoA + L-carnitine → pmet_MA-R02738 | mitochondria | - | Cpt2 or Crat | -
MA-R02738No1: (No1) | 2.8461e-06 prot_P52825 [cytosol] + pmet_MA-R02738 [mitochondria] → 13,16,19-docosatrienoylcarnitine [mitochondria] + CoA [mitochondria] | several | - | Cpt2 | -
arm_MA-R02738_REV: (reversible) (arm) | 13,16,19-docosatrienoylcarnitine + CoA → pmet_MA-R02738_REV | mitochondria | - | Cpt2 or Crat | -
MA-R02738_REVNo1: (reversible) (No1) | 2.8461e-06 prot_P52825 [cytosol] + pmet_MA-R02738_REV [mitochondria] → 13,16,19-docosatrienoyl-CoA [mitochondria] + L-carnitine [mitochondria] | several | - | Cpt2 | -
arm_MA-R02741: (arm) | 10,13,16,19-docosatetraenoyl-CoA + L-carnitine → pmet_MA-R02741 | mitochondria | - | Cpt2 or Crat | -
MA-R02741No1: (No1) | 2.8461e-06 prot_P52825 [cytosol] + pmet_MA-R02741 [mitochondria] → 10,13,16,19-docosatetraenoylcarnitine [mitochondria] + CoA [mitochondria] | several | - | Cpt2 | -
arm_MA-R02741_REV: (reversible) (arm) | 10,13,16,19-docosatetraenoylcarnitine + CoA → pmet_MA-R02741_REV | mitochondria | - | Cpt2 or Crat | -
MA-R02741_REVNo1: (reversible) (No1) | 2.8461e-06 prot_P52825 [cytosol] + pmet_MA-R02741_REV [mitochondria] → 10,13,16,19-docosatetraenoyl-CoA [mitochondria] + L-carnitine [mitochondria] | several | - | Cpt2 | -
arm_MA-R02761: (arm) | (7Z,10Z,13Z,16Z)-docosatetraenoyl-CoA + L-carnitine → pmet_MA-R02761 | mitochondria | - | Cpt2 or Crat | -
MA-R02761No1: (No1) | 2.8461e-06 prot_P52825 [cytosol] + pmet_MA-R02761 [mitochondria] → CoA [mitochondria] + ocosatetraenoylcarnitine [mitochondria] | several | - | Cpt2 | -
arm_MA-R02761_REV: (reversible) (arm) | CoA + ocosatetraenoylcarnitine → pmet_MA-R02761_REV | mitochondria | - | Cpt2 or Crat | -
MA-R02761_REVNo1: (reversible) (No1) | 2.8461e-06 prot_P52825 [cytosol] + pmet_MA-R02761_REV [mitochondria] → (7Z,10Z,13Z,16Z)-docosatetraenoyl-CoA [mitochondria] + L-carnitine [mitochondria] | several | - | Cpt2 | -
arm_MA-R02766: (arm) | (4Z,7Z,10Z,13Z,16Z)-docosapentaenoyl-CoA + L-carnitine → pmet_MA-R02766 | mitochondria | - | Cpt2 or Crat | -
MA-R02766No1: (No1) | 2.8461e-06 prot_P52825 [cytosol] + pmet_MA-R02766 [mitochondria] → (4Z,7Z,10Z,13Z,16Z)-docosapentaenoylcarnitine [mitochondria] + CoA [mitochondria] | several | - | Cpt2 | -
arm_MA-R02766_REV: (reversible) (arm) | (4Z,7Z,10Z,13Z,16Z)-docosapentaenoylcarnitine + CoA → pmet_MA-R02766_REV | mitochondria | - | Cpt2 or Crat | -
MA-R02766_REVNo1: (reversible) (No1) | 2.8461e-06 prot_P52825 [cytosol] + pmet_MA-R02766_REV [mitochondria] → (4Z,7Z,10Z,13Z,16Z)-docosapentaenoyl-CoA [mitochondria] + L-carnitine [mitochondria] | several | - | Cpt2 | -
arm_MA-R02770: (arm) | (11Z,14Z)-eicosadienoyl-CoA + L-carnitine → pmet_MA-R02770 | mitochondria | - | Cpt2 or Crat | -
MA-R02770No1: (No1) | 2.8461e-06 prot_P52825 [cytosol] + pmet_MA-R02770 [mitochondria] → CoA [mitochondria] + eicosadienoylcarnitine [mitochondria] | several | - | Cpt2 | -
arm_MA-R02770_REV: (reversible) (arm) | CoA + eicosadienoylcarnitine → pmet_MA-R02770_REV | mitochondria | - | Cpt2 or Crat | -
MA-R02770_REVNo1: (reversible) (No1) | 2.8461e-06 prot_P52825 [cytosol] + pmet_MA-R02770_REV [mitochondria] → (11Z,14Z)-eicosadienoyl-CoA [mitochondria] + L-carnitine [mitochondria] | several | - | Cpt2 | -
arm_MA-R02773: (arm) | (13Z,16Z)-docosadienoyl-CoA + L-carnitine → pmet_MA-R02773 | mitochondria | - | Cpt2 or Crat | -
MA-R02773No1: (No1) | 2.8461e-06 prot_P52825 [cytosol] + pmet_MA-R02773 [mitochondria] → (13Z,16Z)-docosadienoylcarnitine [mitochondria] + CoA [mitochondria] + H+ [mitochondria] | several | - | Cpt2 | -
arm_MA-R02773_REV: (reversible) (arm) | (13Z,16Z)-docosadienoylcarnitine + CoA + H+ → pmet_MA-R02773_REV | mitochondria | - | Cpt2 or Crat | -
MA-R02773_REVNo1: (reversible) (No1) | 2.8461e-06 prot_P52825 [cytosol] + pmet_MA-R02773_REV [mitochondria] → (13Z,16Z)-docosadienoyl-CoA [mitochondria] + L-carnitine [mitochondria] | several | - | Cpt2 | -
arm_MA-R02776: (arm) | 10,13,16-docosatrienoyl-CoA + L-carnitine → pmet_MA-R02776 | mitochondria | - | Cpt2 or Crat | -
MA-R02776No1: (No1) | 2.8461e-06 prot_P52825 [cytosol] + pmet_MA-R02776 [mitochondria] → 10,13,16-docosatrienoylcarnitine [mitochondria] + CoA [mitochondria] | several | - | Cpt2 | -
arm_MA-R02776_REV: (reversible) (arm) | 10,13,16-docosatrienoylcarnitine + CoA → pmet_MA-R02776_REV | mitochondria | - | Cpt2 or Crat | -
MA-R02776_REVNo1: (reversible) (No1) | 2.8461e-06 prot_P52825 [cytosol] + pmet_MA-R02776_REV [mitochondria] → 10,13,16-docosatrienoyl-CoA [mitochondria] + L-carnitine [mitochondria] | several | - | Cpt2 | -
arm_MA-R00161_REV: (reversible) (arm) | butyryl-CoA + L-carnitine → pmet_MA-R00161_REV | mitochondria | - | Cpt2 or Crat | -
MA-R00161_REVNo1: (reversible) (No1) | 1.8519e-05 prot_P52825 [cytosol] + pmet_MA-R00161_REV [mitochondria] → CoA [mitochondria] + O-butanoylcarnitine [mitochondria] | several | - | Cpt2 | -
arm_MA-R00161: (arm) | CoA + O-butanoylcarnitine → pmet_MA-R00161 | mitochondria | - | Cpt2 or Crat | -
MA-R00161No1: (No1) | pmet_MA-R00161 [mitochondria] + 2.8461e-06 prot_P52825 [cytosol] → butyryl-CoA [mitochondria] + L-carnitine [mitochondria] | several | - | Cpt2 | -
MA-R00163_REVNo1: (reversible) (No1) | L-carnitine [mitochondria] + octanoyl-CoA [mitochondria] + 0.00075689 prot_Q9DC50 [cytosol] → CoA [mitochondria] + L-octanoylcarnitine [mitochondria] | several | - | Crot | -
MA-R00162_REV: (reversible) | L-carnitine [cytosol] + L-octanoylcarnitine [mitochondria] → L-carnitine [mitochondria] + L-octanoylcarnitine [cytosol] | several | - | Slc25a20 | -
arm_MA-R02593_REV: (reversible) (arm) | acetyl-CoA + L-carnitine → pmet_MA-R02593_REV | mitochondria | - | Cpt2 or Crat | -
MA-R02593_REVNo1: (reversible) (No1) | 2.8461e-06 prot_P52825 [cytosol] + pmet_MA-R02593_REV [mitochondria] → CoA [mitochondria] + O-acetylcarnitine [mitochondria] | several | - | Cpt2 | -
arm_MA-R02593: (arm) | CoA + O-acetylcarnitine → pmet_MA-R02593 | mitochondria | - | Cpt2 or Crat | -
MA-R02593No1: (No1) | 2.8461e-06 prot_P52825 [cytosol] + pmet_MA-R02593 [mitochondria] → acetyl-CoA [mitochondria] + L-carnitine [mitochondria] | several | - | Cpt2 | -
arm_MA-R02598_REV: (reversible) (arm) | L-carnitine + propanoyl-CoA → pmet_MA-R02598_REV | mitochondria | - | Cpt2 or Crat | -
MA-R02598_REVNo1: (reversible) (No1) | 2.8461e-06 prot_P52825 [cytosol] + pmet_MA-R02598_REV [mitochondria] → CoA [mitochondria] + O-propanoylcarnitine [mitochondria] | several | - | Cpt2 | -
arm_MA-R02598: (arm) | CoA + O-propanoylcarnitine → pmet_MA-R02598 | mitochondria | - | Cpt2 or Crat | -
MA-R02598No1: (No1) | 2.8461e-06 prot_P52825 [cytosol] + pmet_MA-R02598 [mitochondria] → L-carnitine [mitochondria] + propanoyl-CoA [mitochondria] | several | - | Cpt2 | -
arm_MA-R02601_REV: (reversible) (arm) | L-carnitine + malonyl-CoA → pmet_MA-R02601_REV | mitochondria | - | Cpt2 or Crat | -
MA-R02601_REVNo1: (reversible) (No1) | 0.00010288 prot_P52825 [cytosol] + pmet_MA-R02601_REV [mitochondria] → CoA [mitochondria] + malonyl-carnitin [mitochondria] | several | - | Cpt2 | -
arm_MA-R02601: (arm) | CoA + malonyl-carnitin → pmet_MA-R02601 | mitochondria | - | Cpt2 or Crat | -
MA-R02601No1: (No1) | 2.8461e-06 prot_P52825 [cytosol] + pmet_MA-R02601 [mitochondria] → L-carnitine [mitochondria] + malonyl-CoA [mitochondria] | several | - | Cpt2 | -
arm_MA-R02607_REV: (reversible) (arm) | L-carnitine + tridecanoyl-CoA → pmet_MA-R02607_REV | mitochondria | - | Cpt2 or Crat | -
MA-R02607_REVNo1: (reversible) (No1) | 2.8461e-06 prot_P52825 [cytosol] + pmet_MA-R02607_REV [mitochondria] → CoA [mitochondria] + tridecanoylcarnitine [mitochondria] | several | - | Cpt2 | -
arm_MA-R02607: (arm) | CoA + tridecanoylcarnitine → pmet_MA-R02607 | mitochondria | - | Cpt2 or Crat | -
MA-R02607No1: (No1) | 2.8461e-06 prot_P52825 [cytosol] + pmet_MA-R02607 [mitochondria] → L-carnitine [mitochondria] + tridecanoyl-CoA [mitochondria] | several | - | Cpt2 | -
arm_MA-R02610_REV: (reversible) (arm) | L-carnitine + myristoyl-CoA → pmet_MA-R02610_REV | mitochondria | - | Cpt2 or Crat | -
MA-R02610_REVNo1: (reversible) (No1) | 2.8461e-06 prot_P52825 [cytosol] + pmet_MA-R02610_REV [mitochondria] → CoA [mitochondria] + tetradecanoylcarnitine [mitochondria] | several | - | Cpt2 | -
arm_MA-R02610: (arm) | CoA + tetradecanoylcarnitine → pmet_MA-R02610 | mitochondria | - | Cpt2 or Crat | -
MA-R02610No1: (No1) | 2.8461e-06 prot_P52825 [cytosol] + pmet_MA-R02610 [mitochondria] → L-carnitine [mitochondria] + myristoyl-CoA [mitochondria] | several | - | Cpt2 | -
arm_MA-R02625_REV: (reversible) (arm) | L-carnitine + pentadecanoyl-CoA → pmet_MA-R02625_REV | mitochondria | - | Cpt2 or Crat | -
MA-R02625_REVNo1: (reversible) (No1) | 2.8461e-06 prot_P52825 [cytosol] + pmet_MA-R02625_REV [mitochondria] → CoA [mitochondria] + pentadecanoylcarnitine [mitochondria] | several | - | Cpt2 | -
arm_MA-R02625: (arm) | CoA + pentadecanoylcarnitine → pmet_MA-R02625 | mitochondria | - | Cpt2 or Crat | -
MA-R02625No1: (No1) | 2.8461e-06 prot_P52825 [cytosol] + pmet_MA-R02625 [mitochondria] → L-carnitine [mitochondria] + pentadecanoyl-CoA [mitochondria] | several | - | Cpt2 | -
arm_MA-R02630_REV: (reversible) (arm) | L-carnitine + palmitoyl-CoA → pmet_MA-R02630_REV | mitochondria | - | Cpt2 or Crat | -
MA-R02630_REVNo1: (reversible) (No1) | 2.8461e-06 prot_P52825 [cytosol] + pmet_MA-R02630_REV [mitochondria] → CoA [mitochondria] + L-palmitoylcarnitine [mitochondria] | several | - | Cpt2 | -